TCA cycle in Azotobacter vinelandii CA6
Subsystem of Azotobacter vinelandii CA6 (jmcamza/biotech-strains-gems), a genome-scale metabolic model of Azotobacter vinelandii CA6. It holds 3 reactions and 3 genes.
The model file names no subsystems; reactions are grouped by the subsystem or pathway that their identifiers have in BiGG, VMH, KEGG or MetaCyc, so a group may be only a fragment of its pathway.

1. Pyruvate carboxylase (PC), EC 6.4.1.1
   ATP + Bicarbonate + Pyruvate => ADP + H+ + Oxaloacetate + Phosphate  (cytosol)
   Genes: ACZ5DL_RS22580

2. Pyruvate dehydrogenase (dihydrolipoamide dehydrogenase) reversible (PDHcr), EC 1.8.1.4
   NAD+ + Dihydrolipoamide => H+ + NADH + Lipoamide  (cytosol)
   Genes: lpdA

3. Oxoglutarate dehydrogenase (lipoamide) (AKGDa), EC 1.2.4.2
   2-Oxoglutarate + H+ + Lipoamide <=> CO2 + S Succinyldihydrolipoamide  (cytosol)
   Genes: ACZ5DL_RS09735